Pathway: Glyoxylate and dicarboxylate metabolism - Mycoplasmoides pneumoniae M129-B7
KEGG pathway mpb00630
Organism: Mycoplasmoides pneumoniae M129-B7 (Prokaryotes > Bacteria > Mycoplasmatota > Mycoplasmoides)
The steps and any description are KEGG's general ones. This genome's genes are matched to them by orthology.
Class: Metabolism > Carbohydrate metabolism

Reactions:
Glycine => L-Serine. 5,10-Methylenetetrahydrofolate + Glycine + H2O <=> Tetrahydrofolate + L-Serine (R00945, EC 2.1.2.1). Catalysed by glycine hydroxymethyltransferase: glyA (C985_0587).
Glycine => Ammonia. Glycine + Tetrahydrofolate + NAD+ <=> 5,10-Methylenetetrahydrofolate + Ammonia + CO2 + NADH + H+ (R01221, EC 1.4.1.27). Catalysed by dihydrolipoyl dehydrogenase: C985_0393.
